I48 (AGStecher/OMM12-Resource): GDP-glucose biosynthesis
Organism: Bacteroides caecimuris
8 reactions and 2 genes.

reaction | equation | compartment | EC | gene rule | PMID
rxn00216_c0: ATP:D-glucose 6-phosphotransferase | D-Glucose + ATP -> H+ + ADP + D-glucose-6-phosphate | cytosol | 2.7.1.1, 2.7.1.2 | QQR16278_1 | -
rxn00704_c0: alpha-D-Glucose 1-phosphate 1,6-phosphomutase | Glucose-1-phosphate <-> D-glucose-6-phosphate | cytosol | 5.4.2.2, 2.7.5.1 | QQR16988_1 | -
rxn00778_c0: D-Ribose 1,5-phosphomutase | Ribose 1-phosphate <-> ribose-5-phosphate | cytosol | 5.4.2.2, 2.7.5.1 | QQR16988_1 | -
rxn01169_c0: ATP:beta-D-glucose 6-phosphotransferase | beta-D-Glucose + ATP -> H+ + ADP + beta-D-Glucose 6-phosphate | cytosol | 2.7.1.1, 2.7.1.2 | QQR16278_1 | -
rxn12204_c0: alpha-D-glucose 1,6-phosphomutase | Glucose-1-phosphate <-> beta-D-Glucose 6-phosphate | cytosol | 5.4.2.2, 2.7.5.1 | QQR16988_1 | -
rxn02379_c0: alpha-D-Hexose 1-phosphate 1,6-phosphomutase | alpha-D-Hexose 1-phosphate <-> alpha-D-Hexose 6-phosphate | cytosol | 5.4.2.2, 2.7.5.1 | QQR16988_1 | -
rxn15115_c0: D-Ribose 1,5-phosphomutase | Ribose 1-phosphate <-> alpha-D-Ribose 5-phosphate | cytosol | 5.4.2.2, 2.7.5.1 | QQR16988_1 | -
rxn15249_c0: ATP:alpha-D-glucose 6-phosphotransferase | ATP + ALPHA-D-GLUCOSE -> H+ + ADP + 6-O-phosphonato-alpha-D-glucopyranose | cytosol | 2.7.1.1, 2.7.1.2 | QQR16278_1 | -